One subsystem of Path2Models BMID000000141253, a genome-scale metabolic model of Sodalis glossinidius (strain morsitans): 5 reactions and 5 genes.
The model assigns no subsystems; reactions are grouped by the KEGG pathway of their KEGG reaction, so a group may be only a fragment of its pathway. Arrows are two-way because the pipeline did not curate directions.

1. L-ribulose-5-phosphate 4-epimerase, EC 5.1.3.4
   D-xylulose 5-phosphate(2-) <=> L-ribulose 5-phosphate(2-)  (intracellular)
   Genes: SG1415

2. UDP-glucose:NAD+ 6-oxidoreductase, EC 1.1.1.22
   H2O + UDP-D-glucose(2-) + 2 NAD(+) <=> 3 H(+) + 2 NADH(2-) + UDP-alpha-D-glucuronate(3-)  (intracellular)
   Genes: SG1368

3. R07671, EC 2.7.1.69
   ascorbate + Protein N(pi)-phospho-L-histidine <=> Protein histidine + L-ascorbate-6-phosphate  (intracellular)
   Genes: SG2041 or SG2042

4. D-Glucarate hydro-lyase, EC 4.2.1.40
   H2O + 5-dehydro-4-deoxy-D-glucarate(2-) <=> D-glucarate  (intracellular)
   Genes: SG0506

5. D-glucarate hydro-lyase, EC 4.2.1.40
   H2O + 2-dehydro-3-deoxy-D-glucarate(2-) <=> D-glucarate  (intracellular)
   Genes: SG0506

Subsystem: Ascorbate and aldarate metabolism